AGORA2 Enterococcus faecalis TX0309A: Inositol phosphate metabolism
Organism: Enterococcus faecalis TX0309A
5 reactions and 5 genes.

1. ATP:1D-Myo-Inositol-1, 3, 4, 6-Tetrakisphosphate 5-Phosphotransferase (HMR_6568), EC 2.7.1.140
   ATP + myo-inositol 1,3,4,6-tetrakisphosphate(8-) → ADP + proton + myo-inositol 1,3,4,5,6-pentakisphosphate(10-)  (cytosol)
   Genes: WP_002369259.1 or HMPREF9506_RS11405 or HMPREF9506_RS14935

2. Myo-Inositol 1-Phosphatase (MI1PP), EC 3.1.3.25
   Water + 1D-myo-inositol 1-phosphate(2-) → myo-inositol + hydrogenphosphate  (cytosol)
   Genes: HMPREF9506_RS17925

3. Myo-Inositol 3-Phosphatase (MI3PP), EC 3.1.3.25
   Water + 1D-myo-inositol 3-phosphate(2-) → myo-inositol + hydrogenphosphate  (cytosol)
   Genes: HMPREF9506_RS17925

4. Myo-Inositol 4-Phosphatase (MI4PP), EC 3.1.3.25
   Water + 1D-myo-inositol 4-phosphate(2-) → myo-inositol + hydrogenphosphate  (cytosol)
   Genes: HMPREF9506_RS17925

5. ATP:1-phosphatidyl-1D-myo-inositol-4-phosphate 5-phosphotransferase (PMIPPT)
   ATP + 1-phosphatidyl-1D-myo-inositol 4-phosphate(3-) ⇌ ADP + proton + phosphatidylinositol 4,5-bisphosphate  (cytosol)
   Genes: WP_002357579.1